AGORA2 Bacillus cereus VDM034, a genome-scale metabolic model of Bacillus cereus VDM034: subsystems with one or two reactions

D-Arginine and D-ornithine metabolism
- 2-Oxocarboxylate + D-arginine ⇌ 5-Guanidino-2-oxopentanoate + D-Amino acid + H+ in the cytosol. D-Arginine:2-oxoglutarate aminotransferase, encoded by WP_002191188.1 or WP_002189501.1.
- 2-Oxocarboxylate + D-ornithinium(1+) ⇌ 5-amino-2-oxopentanoic acid + D-Amino acid + H+ in the cytosol. D-Ornithine:2-oxoglutarate aminotransferase, encoded by WP_002189501.1 or WP_002191188.1.

Toluene degradation
- (Hydroxymethylphenyl)succinyl-CoA + NAD+ ⇌ Benzoylsuccinyl-CoA + H+ + NADH in the cytosol. (3S)-3-Hydroxyacyl-CoA:NAD+ oxidoreductase, encoded by WP_002191102.1 or IKO_RS21080.
- 4-Methylmuconolactone ⇌ 3-Methylmuconolactone in the cytosol. 4-Carboxymethyl-4-methylbut-2-en-1,4-olide methylmutase, encoded by WP_002010008.1.

Carbon fixation pathways in prokaryotes
- 3-hydroxypropanoyl-CoA(4-) ⇌ H2O + acryloyl-CoA(4-) in the cytosol. 3-Hydroxypropionyl-CoA hydro-lyase, encoded by IKO_RS18700 or WP_002033079.1 or WP_000606188.1 or WP_002010905.1 or WP_002015250.1 or WP_002190812.1 or WP_002032823.1 or WP_002015489.1.
- 3-hydroxypropanoyl-CoA(4-) + ADP + phosphate ⇌ 3-hydroxypropionate + ATP + CoA in the cytosol. 3-Hydroxypropionyl-CoA Synthatase, encoded by IKO_RS08535 or WP_002065275.1.

Caprolactam degradation
- N-(6-Aminohexanoyl)-6-aminohexanoate + H2O ⇌ 2 6-Aminohexanoate in the cytosol. N-(6-Aminohexanoyl)-6-aminohexanoate amidohydrolase, encoded by WP_002190305.1.

Glycine, serine and threonine metabolism
- 2-Aminobut-2-enoate + H2O ⇌ 2-Oxobutanoate + Ammonium in the cytosol. 2-Aminobut-2-enoate aminohydrolase (spontaneous), encoded by WP_002190117.1.

Tropane, piperidine and pyridine alkaloid biosynthesis
- Acetyl-CoA + Pseudotropine ⇌ Acetylpseudotropine + CoA in the cytosol. acetyl-CoA:pseudotropine O-acetyltransferase, encoded by IKO_RS17050 or WP_002190640.1.
- Acyl coenzyme A + Pseudotropine ⇌ CoA + H+ + O-Acylpseudotropine in the cytosol. acyl-CoA:pseudotropine O-acyltransferase, encoded by WP_002190640.1 or IKO_RS17050.

Phosphonate and phosphinate metabolism
- (2-Aminoethyl)phosphonate + Pyruvate → L-alanine + Phosphonoacetaldehyde in the cytosol. 2 aminoethylphosphonate pyruvate transaminase (EC 2.6.1.37), encoded by IKO_RS04115.

Indole alkaloid biosynthesis
- 17-O-Acetylnorajmaline + NADP+ ⇌ 1,2-Dihydrovomilenine + 2 H+ + NADPH in the cytosol. 17-O-acetylnorajmaline:NADP+ oxidoreductase, encoded by WP_002188932.1 or WP_002189424.1.

Atrazine degradation
- Biuret + H2O ⇌ Allophanate + Ammonium in the cytosol. biuret amidohydrolase, encoded by IKO_RS15510 or IKO_RS16050 or WP_002014496.1 or WP_002190538.1.
- Biuret + H2O + H+ ⇌ CO2 + Ammonium + Urea in the cytosol. Biuret amidohydrolase, encoded by WP_002190538.1 or IKO_RS16050 or WP_002014496.1 or IKO_RS15510.

C5-branched dibasic acid metabolism
- (3S)-Citryl-CoA ⇌ Acetyl-CoA + H+ + Oxaloacetate in the cytosol. (3S)-citryl-CoA oxaloacetate-lyase (acetyl-CoA-forming), encoded by IKO_RS23795.

Oxidative phosphorylation
- 4 H+ [cytosol] + 0.5 O2 [cytosol] + Ubiquinol-8 [cytosol] → H2O [cytosol] + 4 H+ [extracellular space] + Ubiquinone-8 [cytosol]. Cytochrome Cbb3 oxidase (Ubiquinol) (EC 1.10.3.10), encoded by 1053248.3.3285_8.peg or 1053248.3.3286_7.peg or 1053248.3.3287_6.peg or 1053248.3.3288_5.peg.
- H2O + Diphosphate → H+ + 2 phosphate in the cytosol. Inorganic Diphosphatase (EC 3.6.1.1), encoded by IKO_RS10790 or WP_002189868.1.

Nicotine degradation
- 2,3-Dimethylmalate ⇌ Propionate + Pyruvate in the cytosol. 2,3-Dimethylmalate pyruvate-lyase, encoded by WP_002089233.1.

tRNA Charging
- L-Glutamyl-tRNA(Glu) + H+ + NADPH → L-Glutamate 1-semialdehyde + NADP+ + tRNA (Glu) in the cytosol. glutamyl-tRNA reductase (EC 1.2.1.70), encoded by IKO_RS18500 or WP_002129273.1.
- ATP + L-glutamate + tRNA (Glu) → AMP + L-Glutamyl-tRNA(Glu) + Diphosphate in the cytosol. Glutamyl-tRNA synthetase (EC 6.1.1.17), encoded by IKO_RS25720.

Glycosphingolipid metabolism
- gibberellin A1(1-) + H2O → GA2 + D-Galactose in the cytosol. Beta-Galactosidase (EC 3.2.1.23), encoded by IKO_RS26750 or IKO_RS24925.

Arachidonic acid metabolism
- 5(S)-HPETE(1-) + 2 Reduced glutathione → 5(S)-HETE + Oxidized glutathione + H2O in the cytosol. Glutathione Peroxidase (EC 1.11.1.9), encoded by WP_002135920.1.

Biosynthesis of siderophore group nonribosomal peptides
- H2O + Isochorismate → 2,3-Dihydro-2,3-dihydroxybenzoate + Pyruvate in the cytosol. isochorismatase (EC 3.3.2.1), encoded by IKO_RS05435 or WP_002191773.1 or IKO_RS11545 or IKO_RS26860 or WP_002191377.1 or WP_002141638.1 or WP_002012770.1 or WP_002188899.1 or IKO_RS11550 or WP_002186259.1 or WP_002013428.1.
- Isochorismate → Pyruvate + Salicylic acid, o-Hydroxybenzoic acid in the cytosol. Isochorismate pyruvate-lyase (salicylate-forming) (EC 4.1.99.-), encoded by IKO_RS17240 or WP_002015042.1.

Taurine and hypotaurine metabolism
- L-cysteate(1-) + H+ → CO2 + Taurine in the cytosol. 3-Sulfoalanine Carboxy-Lyase (EC 4.1.1.15, 4.1.1.29), encoded by WP_002191380.1 or WP_002142966.1 or IKO_RS15985.
- L-arginine + Taurine ⇌ Ornithine + Taurocyamine in the cytosol. L-arginine:taurine amidinotransferase, encoded by IKO_RS00865.

Histone phosphorylation
- Protein serine ⇌ [Protein]-D-serine in the cytosol. [Protein]-L-serine epimerase, encoded by IKO_RS18580 or WP_002015338.1.
- ATP + Protein histidine → ADP + H+ + Protein N-pros-phosphohistidine in the cytosol. ATP:protein-L-histidine N(pi)-phosphotransferase, encoded by WP_002129402.1 or IKO_RS19245.

Limonene and pinene degradation
- cis-2-Methyl-5-isopropylhexa-2,5-dienal + H2O + NAD+ ⇌ cis-2-Methyl-5-isopropylhexa-2,5-dienoic acid + 2 H+ + NADH in the cytosol. cis-2-Methyl-5-isopropylhexa-2,5-dienal dehydrogenase, encoded by WP_002189587.1 or WP_002014577.1 or IKO_RS15175 or IKO_RS08910.
- H2O + NAD+ + trans-2-Methyl-5-isopropylhexa-2,5-dienal ⇌ 2 H+ + NADH + trans-2-Methyl-5-isopropylhexa-2,5-dienoic acid in the cytosol. trans-2-Methyl-5-isopropylhexa-2,5-dienal dehydrogenase, encoded by IKO_RS15175 or IKO_RS08910 or WP_002189587.1 or WP_002014577.1.

Primary amine metabolism
- H2O + N-Methyl-2-oxoglutaramate ⇌ 2-Oxoglutarate + methylammonium in the cytosol. N-Methyl-2-oxoglutaramate methylamidohydrolase, encoded by WP_002141413.1 or WP_002188489.1.

Naphthalene degradation
- 2-Methylnaphthalene + Fumarate → Naphthyl-2-methyl-succinic acid in the cytosol. Spore photoproduct lyase (EC 4.1.99.-), encoded by IKO_RS17240 or WP_002015042.1.
- Naphthyl-2-methyl-succinic acid + Succinyl-CoA ⇌ Naphthyl-2-methyl-succinyl-CoA + Succinate in the cytosol. Acetyl-CoA:acetoacetyl-CoA transferase, alpha subunit (EC 2.8.3.8) (EC 2.8.3.-), encoded by IKO_RS08315 and IKO_RS08320.

Cyanoamino acid metabolism
- (Z)-Phenylacetaldehyde oxime ⇌ Benzyl cyanide + H2O in the cytosol. (Z)-phenylacetaldehyde-oxime hydro-lyase, encoded by WP_002189383.1 or IKO_RS07425 or WP_002124821.1 or IKO_RS26505.

Aminophosphonate metabolism
- H2O + Phosphonoacetaldehyde → Acetaldehyde + phosphate in the cytosol. phosphonoacetaldehyde hydrolase (EC 3.11.1.1), encoded by WP_002186358.1 or IKO_RS04110.

Bile acid synthesis
- choloyl-CoA(4-) + H2O → Cholate + CoA + H+ in the cytosol. Palmitoyl Coenzyme A Hydrolase, encoded by IKO_RS08535 or WP_002065275.1.
- NAD+ + 5beta-cholestane-3alpha,7alpha,26-triol ⇌ H+ + NADH + 3alpha,7alpha-dihydroxy-5beta-cholestan-26-al in the cytosol. Alcohol Dehydrogenase Bile Acid Biosynthesis, encoded by WP_002190294.1 or WP_002188593.1 or IKO_RS27920 or IKO_RS18035 or WP_002190398.1 or WP_002189475.1 or IKO_RS10145 or WP_002189761.1 or IKO_RS08195.

Lipoate metabolism
- ATP + Lipoate ⇌ lipoyl-AMP(1-) + Diphosphate in the cytosol. RE1944 (EC 2.3.1.65), encoded by IKO_RS02895.

Carbon fixation in photosynthetic organisms
- H2O + Sedoheptulose 1,7-bisphosphate → phosphate + Sedoheptulose 7-phosphate in the cytosol. Sedoheptulose 1,7-bisphosphate 1-phosphohydrolase, encoded by WP_002188919.1.